KBase model GCF_000013945.1: Cysteine and methionine metabolism
Organism: Leptospira borgpetersenii serovar Hardjo-bovis str. L550
18 reactions and 19 genes.
The model file names no subsystems; reactions are grouped by the subsystem or pathway that their identifiers have in BiGG, VMH, KEGG or MetaCyc, so a group may be only a fragment of its pathway.

1. acetyl-CoA:L-serine O-acetyltransferase, EC 2.3.1.30
   Acetyl-CoA + L-Serine → CoA + O-Acetyl-L-serine  (cytosol)
   Genes: LBL_RS16730

2. O3-acetyl-L-serine:hydrogen-sulfide 2-amino-2-carboxyethyltransferase, EC 2.5.1.47, 2.5.1.65
   H2S + O-Acetyl-L-serine → Acetate + L-Cysteine  (cytosol)
   Genes: (LBL_RS07165 and LBL_RS07695) or LBL_RS06480

3. O-Acetyl-L-homoserine succinate-lyase (adding cysteine), EC 2.5.1.48
   L-Cysteine + O-Acetyl-L-homoserine ⇌ Acetate + H+ + Cystathionine  (cytosol)
   Genes: LBL_RS00220

4. O-Succinyl-L-homoserine succinate-lyase (deaminating; 2-oxobutanoate-forming), EC 2.5.1.48, 4.3.1.-
   H2O + O-Succinyl-L-homoserine → NH3 + Succinate + H+ + 2-Oxobutyrate  (cytosol)
   Genes: LBL_RS00220

5. Acetyl-CoA:L-homoserine O-acetyltransferase, EC 2.3.1.31
   Acetyl-CoA + L-Homoserine → CoA + O-Acetyl-L-homoserine  (cytosol)
   Genes: LBL_RS07530 and LBL_RS07525

6. S-Adenosyl-L-homocysteine hydrolase, EC 3.3.1.1
   H2O + S-Adenosyl-homocysteine ⇌ Homocysteine + Adenosine  (cytosol)
   Genes: LBL_RS17460

7. 5-Methyltetrahydrofolate:L-homocysteine S-methyltransferase, EC 2.1.1.13
   Homocysteine + 5-Methyltetrahydrofolate ⇌ L-Methionine + Tetrahydrofolate  (cytosol)
   Genes: LBL_RS17470

8. ATP:L-methionine S-adenosyltransferase, EC 2.5.1.6
   H2O + ATP + L-Methionine → Phosphate + PPi + S-Adenosyl-L-methionine + H+  (cytosol)
   Genes: LBL_RS10350

9. S-adenosyl-L-methionine carboxy-lyase [(5-deoxy-5-adenosyl)(3-aminopropyl)methylsulfonium-forming], EC 4.1.1.50
   S-Adenosyl-L-methionine + H+ → CO2 + S-Adenosylmethioninamine  (cytosol)
   Genes: LBL_RS18170

10. S-Adenosylmethioninamine:putrescine 3-aminopropyltransferase, EC 2.5.1.16
   Putrescine + S-Adenosylmethioninamine → H+ + 5-Methylthioadenosine + Spermidine  (cytosol)
   Genes: LBL_RS18160 and LBL_RS02820

11. S-methyl-5'-thioadenosine:phosphate S-methyl-5-thio-alpha-D-ribosyl-transferase, EC 2.4.2.28
   Phosphate + 5-Methylthioadenosine ⇌ Adenine + methylthioribose-1-phosphate  (cytosol)
   Genes: LBL_RS00795

12. 5-Methylthio-5-deoxy-D-ribose-1-phosphate ketol-isomerase, EC 5.3.1.23
   methylthioribose-1-phosphate ⇌ methylthioribulose-1-phosphate  (cytosol)
   Genes: LBL_RS05750

13. S-Methyl-5-thio-D-ribulose-1-phosphate hydro-lyase, EC 4.2.1.109
   methylthioribulose-1-phosphate → H2O + 2,3-diketo5-methylthio-1-phosphopentane  (cytosol)
   Genes: LBL_RS18110

14. 2,3-diketo-5-methylthiopentyl-1-phosphate keto---enol-isomerase, EC 3.1.3.77, 5.3.2.5
   2,3-diketo5-methylthio-1-phosphopentane ⇌ 2-Hydroxy-3-keto-5-methylthiopentenyl-1-phosphate  (cytosol)
   Genes: LBL_RS12215

15. 2-hydroxy-5-(methylthio)-3-oxopent-1-enyl phosphate phosphohydrolase, EC 3.1.3.77, 3.1.3.87
   H2O + 2-Hydroxy-3-keto-5-methylthiopentenyl-1-phosphate → Phosphate + 1,2-dihydroxy-3-keto-5-methylthiopentene  (cytosol)
   Genes: LBL_RS12215

16. 1,2-dihydroxy-5-(methylthio)pent-1-en-3-one:oxygen oxidoreductase (formate-forming), EC 1.13.11.54
   O2 + 1,2-dihydroxy-3-keto-5-methylthiopentene → Formate + 2 H+ + 4-methylthio 2-oxobutyrate  (cytosol)
   Genes: LBL_RS18115

17. 2-keto-4-methylthiobutyrate transamination, EC 2.6.1.5, 2.6.1.57
   L-Glutamate + 4-methylthio 2-oxobutyrate → 2-Oxoglutarate + L-Methionine  (cytosol)

18. L-methionine:oxidized-thioredoxin S-oxidoreductase, EC 1.8.4.13, 1.8.4.14
   H2O + L-Methionine + trdox ⇌ L-Methionine S-oxide + trdrd  (cytosol)
   Genes: LBL_RS02025